A KEGG organism pathway
Organism: Roseobacter denitrificans (Prokaryotes > Bacteria > Alphaproteobacteria > Roseobacter) (part 4 of 9)
The steps and any description are KEGG's general ones. This genome's genes are matched to them by orthology.

Reaction sequence 55:
Step 12: Dihydrofolate <=> Tetrahydrofolate. Tetrahydrofolate + NAD+ <=> Dihydrofolate + NADH + H+ (R00936, EC 1.5.1.3). Catalysed by dihydrofolate reductase: folA (RD1_1875). Alternatively: Tetrahydrofolate + NADP+ <=> Dihydrofolate + NADPH + H+ (R00939, EC 1.5.1.3). Catalysed by dihydrofolate reductase: folA.

Reaction sequence 56 (genes listed for only part of it):
Step 1: beta-D-Glucose 6-phosphate <=> D-Glucono-1,5-lactone 6-phosphate. Reaction R02736 (zwf), as in step 1 of reaction sequence 28. Alternatively: beta-D-Glucose 6-phosphate + NAD+ <=> D-Glucono-1,5-lactone 6-phosphate + NADH + H+ (R10907, EC 1.1.1.363). Catalysed by glucose-6-phosphate 1-dehydrogenase: zwf.
Step 2: D-Glucono-1,5-lactone 6-phosphate <=> 6-Phospho-D-gluconate. Reaction R02035 (pgl), as in step 2 of reaction sequence 28.
Step 3: 6-Phospho-D-gluconate <=> D-Ribulose 5-phosphate. Reaction R01528 or R10221. No gene is listed for this step.
Step 4: D-Ribulose 5-phosphate <=> D-Xylulose 5-phosphate. Reaction R01529 (rpe), as in step 4 of reaction sequence 21.
Step 5: From the product of step 3: D-Ribulose 5-phosphate <=> D-Ribose 5-phosphate. Reaction R01056 (rpiA), as in step 5 of reaction sequence 21.
Step 6: D-Ribose 5-phosphate + D-Xylulose 5-phosphate <=> Sedoheptulose 7-phosphate + D-Glyceraldehyde 3-phosphate. Reaction R01641 (tktA), as in step 3 of reaction sequence 21.
Step 7: Sedoheptulose 7-phosphate + D-Glyceraldehyde 3-phosphate <=> D-Erythrose 4-phosphate + D-Fructose 6-phosphate. Reaction R08575 (tal), as in step 2 of reaction sequence 21.
Step 8: D-Erythrose 4-phosphate + D-Xylulose 5-phosphate <=> D-Fructose 6-phosphate + D-Glyceraldehyde 3-phosphate. Reaction R01067 (tktA), as in step 1 of reaction sequence 21.
Step 9: D-Fructose 6-phosphate <=> alpha-D-Glucose 6-phosphate. alpha-D-Glucose 6-phosphate <=> D-Fructose 6-phosphate (R13199, EC 5.3.1.9). Catalysed by glucose-6-phosphate isomerase: pgi (RD1_2720).
Step 10: alpha-D-Glucose 6-phosphate <=> beta-D-Glucose 6-phosphate (R02739, EC 5.3.1.9). Catalysed by glucose-6-phosphate isomerase: pgi.

Reaction sequence 57 (genes listed for only part of it):
Step 1: Acetyl-CoA <=> Pyruvate. Reaction R01196 or R10866. No gene is listed for this step.
Step 2: Pyruvate <=> Phosphoenolpyruvate. Reaction R00206 (ppdK), as in step 2 of reaction sequence 48.
Step 3: Phosphoenolpyruvate <=> Oxaloacetate. Orthophosphate + Oxaloacetate <=> H2O + Phosphoenolpyruvate + CO2 (R00345, EC 4.1.1.31). Catalysed by phosphoenolpyruvate carboxylase: ppc (RD1_4248).
  Alternative to steps 2-3: Pyruvate <=> Oxaloacetate. ATP + Pyruvate + HCO3- <=> ADP + Orthophosphate + Oxaloacetate (R00344, EC 6.4.1.1). Catalysed by pyruvate carboxylase: pyc (RD1_3376).
Step 4: Oxaloacetate <=> (S)-Malate. Reaction R00342 (mdh), as in step 10 of reaction sequence 3.
Step 5: (S)-Malate <=> Fumarate. Reaction R01082 (fumC), as in step 9 of reaction sequence 3.
Step 6: Fumarate <=> Succinate. Reaction R02164 (sdhA, sdhB, sdhC, sdhD), as in step 8 of reaction sequence 3.
Step 7: Succinate <=> Succinyl-CoA. Reaction R00405 (sucD, sucC, mtkA), as in step 7 of reaction sequence 3.
Step 8: Succinyl-CoA <=> 2-Oxoglutarate. Reaction R01197. No gene is listed for this step.
Step 9: 2-Oxoglutarate <=> Isocitrate. Reaction R00267 (icd), as in step 3 of reaction sequence 3.
Step 10: Isocitrate <=> cis-Aconitate. Reaction R01900 (acnA), as in step 2 of reaction sequence 3.
Step 11: cis-Aconitate <=> Citrate. Reaction R01325 (acnA), as in step 2 of reaction sequence 3.
Step 12: Citrate <=> (3S)-Citryl-CoA. Reaction R01322. No gene is listed for this step.
Step 13: (3S)-Citryl-CoA <=> Oxaloacetate + Acetyl-CoA. Reaction R00354. No gene is listed for this step.

Reaction sequence 58 (genes listed for only part of it):
Step 1: 5-Phospho-alpha-D-ribose 1-diphosphate <=> 1-(5-Phospho-D-ribosyl)-ATP. 1-(5-Phospho-D-ribosyl)-ATP + Diphosphate <=> ATP + 5-Phospho-alpha-D-ribose 1-diphosphate (R01071, EC 2.4.2.17). Catalysed by ATP phosphoribosyltransferase: hisG (RD1_4063); ATP phosphoribosyltransferase regulatory subunit: hisZ (RD1_4064).
Step 2: 1-(5-Phospho-D-ribosyl)-ATP <=> Phosphoribosyl-AMP. 1-(5-Phospho-D-ribosyl)-ATP + H2O <=> Phosphoribosyl-AMP + Diphosphate (R04035, EC 3.6.1.31). Catalysed by phosphoribosyl-ATP pyrophosphohydrolase: hisE (RD1_3562).
Step 3: Phosphoribosyl-AMP <=> 5-(5-Phospho-D-ribosylaminoformimino)-1-(5-phosphoribosyl)-imidazole-4-carboxamide. Phosphoribosyl-AMP + H2O <=> 5-(5-Phospho-D-ribosylaminoformimino)-1-(5-phosphoribosyl)-imidazole-4-carboxamide (R04037, EC 3.5.4.19). Catalysed by phosphoribosyl-AMP cyclohydrolase: hisI (RD1_2607).
Step 4: 5-(5-Phospho-D-ribosylaminoformimino)-1-(5-phosphoribosyl)-imidazole-4-carboxamide <=> N-(5'-Phospho-D-1'-ribulosylformimino)-5-amino-1-(5''-phospho-D-ribosyl)-4-imidazolecarboxamide (R04640, EC 5.3.1.16). Catalysed by phosphoribosylformimino-5-aminoimidazole carboxamide ribotide isomerase: hisA (RD1_3560).
Step 5: N-(5'-Phospho-D-1'-ribulosylformimino)-5-amino-1-(5''-phospho-D-ribosyl)-4-imidazolecarboxamide <=> D-erythro-1-(Imidazol-4-yl)glycerol 3-phosphate. N-(5'-Phospho-D-1'-ribulosylformimino)-5-amino-1-(5''-phospho-D-ribosyl)-4-imidazolecarboxamide + L-Glutamine <=> D-erythro-1-(Imidazol-4-yl)glycerol 3-phosphate + 1-(5'-Phosphoribosyl)-5-amino-4-imidazolecarboxamide + L-Glutamate (R04558, EC 4.3.2.10). Catalysed by imidazole glycerol-phosphate synthase subunit HisF: hisF (RD1_3561); imidazole glycerol-phosphate synthase subunit HisH: hisH (RD1_3557).
Step 6: D-erythro-1-(Imidazol-4-yl)glycerol 3-phosphate <=> 3-(Imidazol-4-yl)-2-oxopropyl phosphate. D-erythro-1-(Imidazol-4-yl)glycerol 3-phosphate <=> 3-(Imidazol-4-yl)-2-oxopropyl phosphate + H2O (R03457, EC 4.2.1.19). Catalysed by imidazoleglycerol-phosphate dehydratase: hisB (RD1_3556).
Step 7: 3-(Imidazol-4-yl)-2-oxopropyl phosphate <=> L-Histidinol phosphate. L-Histidinol phosphate + 2-Oxoglutarate <=> 3-(Imidazol-4-yl)-2-oxopropyl phosphate + L-Glutamate (R03243, EC 2.6.1.9). Catalysed by histidinol-phosphate aminotransferase: RD1_1752, hisC (RD1_3388).
Step 8: L-Histidinol phosphate <=> L-Histidinol. Reaction R03013. No gene is listed for this step.
Step 9: L-Histidinol <=> L-Histidinal. L-Histidinol + NAD+ <=> L-Histidinal + NADH + H+ (R03012, EC 1.1.1.23). Catalysed by histidinol dehydrogenase: hisD (RD1_1068).
Step 10: L-Histidinal <=> L-Histidine. L-Histidinal + H2O + NAD+ <=> L-Histidine + NADH + H+ (R01163, EC 1.1.1.23). Catalysed by histidinol dehydrogenase: hisD.

Reaction sequence 59:
Step 1: Glycine <=> L-Serine. Reaction R00945 (glyA), as in step 1 of reaction sequence 27.
Step 2: L-Serine <=> Hydroxypyruvate. L-Serine + Glyoxylate <=> Hydroxypyruvate + Glycine (R00588, EC 2.6.1.45). Catalysed by alanine-glyoxylate transaminase / serine-glyoxylate transaminase / serine-pyruvate transaminase: sgaA (RD1_1750), sgaA (RD1_2892).
Step 3: Hydroxypyruvate <=> D-Glycerate. D-Glycerate + NAD+ <=> Hydroxypyruvate + NADH + H+ (R01388, EC 1.1.1.26, 1.1.1.81). Catalysed by glyoxylate reductase: gyaR (RD1_3437); glyoxylate/hydroxypyruvate reductase: RD1_1204.
Step 4: D-Glycerate <=> 2-Phospho-D-glycerate. D-Glycerate + ATP <=> 2-Phospho-D-glycerate + ADP (R08572, EC 2.7.1.165). Catalysed by glycerate 2-kinase: ttuD (RD1_1981), RD1_4241.
Step 5: 2-Phospho-D-glycerate <=> Phosphoenolpyruvate. Reaction R00658 (eno), as in step 2 of reaction sequence 8.
Step 6: Phosphoenolpyruvate <=> Oxaloacetate. Reaction R00345 (ppc), as in step 3 of reaction sequence 57.
Step 7: Oxaloacetate <=> (S)-Malate. Reaction R00342 (mdh), as in step 10 of reaction sequence 3.
Step 8: (S)-Malate <=> L-Malyl-CoA. ATP + (S)-Malate + CoA <=> ADP + Orthophosphate + L-Malyl-CoA (R01256, EC 6.2.1.9). Catalysed by malate-CoA ligase subunit alpha: mtkB (RD1_1163), mtkB (RD1_4246); malate-CoA ligase subunit beta: mtkA, mtkA (RD1_1162).
Step 9: L-Malyl-CoA <=> Glyoxylate. Reaction R00473 (citE, mclA), as in step 10 of reaction sequence 2.
Step 10: Glyoxylate <=> Glycine. Reaction R00588 (sgaA), as in step 2 of reaction sequence 59.

Reaction sequence 60 (genes listed for only part of it):
Step 1: UDP-N-acetyl-alpha-D-glucosamine <=> UDP-3-O-(3-hydroxytetradecanoyl)-N-acetylglucosamine. (3R)-3-Hydroxytetradecanoyl-[acyl-carrier protein] + UDP-N-acetyl-alpha-D-glucosamine <=> Acyl-carrier protein + UDP-3-O-(3-hydroxytetradecanoyl)-N-acetylglucosamine (R04567, EC 2.3.1.129). Catalysed by UDP-N-acetylglucosamine acyltransferase: lpxA (RD1_2596).
Step 2: UDP-3-O-(3-hydroxytetradecanoyl)-N-acetylglucosamine <=> UDP-3-O-(3-hydroxytetradecanoyl)-D-glucosamine. UDP-3-O-(3-hydroxytetradecanoyl)-N-acetylglucosamine + H2O <=> UDP-3-O-(3-hydroxytetradecanoyl)-D-glucosamine + Acetate (R04587, EC 3.5.1.108). Catalysed by UDP-3-O-[3-hydroxymyristoyl] N-acetylglucosamine deacetylase: lpxC (RD1_3346).
Step 3: UDP-3-O-(3-hydroxytetradecanoyl)-D-glucosamine <=> UDP-2,3-bis(3-hydroxytetradecanoyl)glucosamine. UDP-3-O-(3-hydroxytetradecanoyl)-D-glucosamine + (3R)-3-Hydroxytetradecanoyl-[acyl-carrier protein] <=> UDP-2,3-bis(3-hydroxytetradecanoyl)glucosamine + Acyl-carrier protein (R04550, EC 2.3.1.191). Catalysed by UDP-3-O-[3-hydroxymyristoyl] glucosamine N-acyltransferase: lpxD (RD1_2620).
Step 4: UDP-2,3-bis(3-hydroxytetradecanoyl)glucosamine <=> Lipid X. UDP-2,3-bis(3-hydroxytetradecanoyl)glucosamine + H2O <=> UMP + Lipid X (R04549, EC 3.6.1.54). Catalysed by UDP-2,3-diacylglucosamine hydrolase: RD1_2597.
Step 5: UDP-2,3-bis(3-hydroxytetradecanoyl)glucosamine + Lipid X <=> Lipid A disaccharide. UDP-2,3-bis(3-hydroxytetradecanoyl)glucosamine + Lipid X <=> UDP + Lipid A disaccharide (R04606, EC 2.4.1.182). Catalysed by lipid-A-disaccharide synthase: lpxB (RD1_2598).
Step 6: Lipid A disaccharide <=> 2,3,2'3'-Tetrakis(3-hydroxytetradecanoyl)-D-glucosaminyl-1,6-beta-D-glucosamine 1,4'-bisphosphate. ATP + Lipid A disaccharide <=> ADP + 2,3,2'3'-Tetrakis(3-hydroxytetradecanoyl)-D-glucosaminyl-1,6-beta-D-glucosamine 1,4'-bisphosphate (R04657, EC 2.7.1.130). Catalysed by tetraacyldisaccharide 4'-kinase: lpxK (RD1_0294).
Step 7: 2,3,2'3'-Tetrakis(3-hydroxytetradecanoyl)-D-glucosaminyl-1,6-beta-D-glucosamine 1,4'-bisphosphate <=> 3-Deoxy-D-manno-octulosonyl-lipid IV(A). 2,3,2'3'-Tetrakis(3-hydroxytetradecanoyl)-D-glucosaminyl-1,6-beta-D-glucosamine 1,4'-bisphosphate + CMP-3-deoxy-D-manno-octulosonate <=> 3-Deoxy-D-manno-octulosonyl-lipid IV(A) + CMP (R04658, EC 2.4.99.12). Catalysed by 3-deoxy-D-manno-octulosonic-acid transferase: RD1_0293, kdtA (RD1_3308).
Step 8: 3-Deoxy-D-manno-octulosonyl-lipid IV(A) <=> KDO2-lipid IVA. 3-Deoxy-D-manno-octulosonyl-lipid IV(A) + CMP-3-deoxy-D-manno-octulosonate <=> KDO2-lipid IVA + CMP (R05074, EC 2.4.99.13). Catalysed by 3-deoxy-D-manno-octulosonic-acid transferase: RD1_0293, kdtA.
Step 9: KDO2-lipid IVA <=> Lauroyl-KDO2-lipid IV(A). Dodecanoyl-[acyl-carrier protein] + KDO2-lipid IVA <=> Lauroyl-KDO2-lipid IV(A) + Acyl-carrier protein (R05146, EC 2.3.1.241). Catalysed by Kdo2-lipid IVA lauroyltransferase/acyltransferase: RD1_2557.
Step 10: Lauroyl-KDO2-lipid IV(A) <=> KDO2-lipid A. Reaction R05075. No gene is listed for this step.

Reaction sequence 61 (genes listed for only part of it):
Step 1: L-Glutamate <=> L-Glutamyl-tRNA(Glu). tRNA(Glu) + L-Glutamate + ATP <=> L-Glutamyl-tRNA(Glu) + Diphosphate + AMP (R05578, EC 6.1.1.17). Catalysed by glutamyl-tRNA synthetase: gltX (RD1_1219), gltX (RD1_3218).
Step 2: L-Glutamyl-tRNA(Glu) <=> (S)-4-Amino-5-oxopentanoate. Reaction R04109. No gene is listed for this step.
Step 3: (S)-4-Amino-5-oxopentanoate <=> 5-Aminolevulinate. Reaction R02272. No gene is listed for this step.
Step 4: 5-Aminolevulinate <=> Porphobilinogen. 2 5-Aminolevulinate <=> Porphobilinogen + 2 H2O (R00036, EC 4.2.1.24). Catalysed by porphobilinogen synthase: hemB (RD1_2749).
Step 5: Porphobilinogen <=> Hydroxymethylbilane. 4 Porphobilinogen + H2O <=> Hydroxymethylbilane + 4 Ammonia (R00084, EC 2.5.1.61). Catalysed by hydroxymethylbilane synthase: hemC (RD1_1283).
Step 6: Hydroxymethylbilane <=> Uroporphyrinogen III. Hydroxymethylbilane <=> Uroporphyrinogen III + H2O (R03165, EC 4.2.1.75). Catalysed by uroporphyrinogen-III synthase: hemD (RD1_0471).
Step 7: Uroporphyrinogen III <=> Coproporphyrinogen III. Uroporphyrinogen III <=> Coproporphyrinogen III + 4 CO2 (R03197, EC 4.1.1.37). Catalysed by uroporphyrinogen decarboxylase: hemE (RD1_1284).
Step 8: Coproporphyrinogen III <=> Protoporphyrinogen IX. Coproporphyrinogen III + Oxygen <=> Protoporphyrinogen IX + 2 CO2 + 2 H2O (R03220, EC 1.3.3.3). Catalysed by coproporphyrinogen III oxidase: hemF (RD1_1282). Alternatively: Coproporphyrinogen III + 2 S-Adenosyl-L-methionine <=> Protoporphyrinogen IX + 2 CO2 + 2 L-Methionine + 2 5'-Deoxyadenosine (R06895, EC 1.3.98.3). Catalysed by oxygen-independent coproporphyrinogen III oxidase: hemN (RD1_1267), hemN (RD1_1696).
Step 9: Protoporphyrinogen IX <=> Protoporphyrin. Protoporphyrinogen IX + 3 Acceptor <=> Protoporphyrin + 3 Reduced acceptor (R12605, EC 1.3.99.-). Catalysed by protoporphyrinogen IX oxidase: RD1_0435.
Step 10: Protoporphyrin <=> Heme. Protoporphyrin + Fe2+ <=> Heme + 2 H+ (R00310, EC 4.98.1.1). Catalysed by protoporphyrin/coproporphyrin ferrochelatase: hemH (RD1_0401).

Reaction sequence 62 (genes listed for only part of it):
Step 1: Cob(II)yrinate a,c diamide <=> Adenosyl cobyrinate a,c diamide. 2 ATP + 2 Cob(II)yrinate a,c diamide + [Reduced NADPH---hemoprotein reductase] <=> 2 Triphosphate + 2 Adenosyl cobyrinate a,c diamide + [Oxidized NADPH---hemoprotein reductase] (R12184, EC 2.5.1.17). Catalysed by cob(I)alamin adenosyltransferase: RD1_1389; cob(I)alamin adenosyltransferase: cobO (RD1_2181).
Step 2: Adenosyl cobyrinate a,c diamide <=> Adenosyl cobyrinate hexaamide. Adenosyl cobyrinate a,c diamide + 4 L-Glutamine + 4 ATP + 4 H2O <=> Adenosyl cobyrinate hexaamide + 4 L-Glutamate + 4 Orthophosphate + 4 ADP (R05225, EC 6.3.5.10). Catalysed by adenosylcobyric acid synthase: cobQ (RD1_2180).
Step 3: Adenosyl cobyrinate hexaamide <=> Adenosyl cobinamide. ATP + Adenosyl cobyrinate hexaamide + (R)-1-Aminopropan-2-ol <=> ADP + Orthophosphate + Adenosyl cobinamide (R07302, EC 6.3.1.10). Catalysed by cobalamin biosynthesis protein CobC: cobC (RD1_1331); adenosylcobinamide-phosphate synthase: cobD (RD1_1330).
Step 4: Adenosyl cobinamide <=> Adenosyl cobinamide phosphate. Adenosyl cobinamide + ATP <=> Adenosyl cobinamide phosphate + ADP (R05221, EC 2.7.1.156). Catalysed by adenosylcobinamide kinase / adenosylcobinamide-phosphate guanylyltransferase: cobP (RD1_1196). Alternatively: Adenosyl cobinamide + GTP <=> Adenosyl cobinamide phosphate + GDP (R06558, EC 2.7.1.156). Catalysed by adenosylcobinamide kinase / adenosylcobinamide-phosphate guanylyltransferase: cobP.
  Alternative to steps 3-4: Adenosyl cobyrinate hexaamide <=> Adenosyl cobinamide phosphate. Adenosyl cobyrinate hexaamide + D-1-Aminopropan-2-ol O-phosphate + ATP <=> Adenosyl cobinamide phosphate + ADP + Orthophosphate (R06529, EC 6.3.1.10). Catalysed by cobalamin biosynthesis protein CobC: cobC; adenosylcobinamide-phosphate synthase: cobD.
Step 5: Adenosyl cobinamide phosphate <=> Adenosine-GDP-cobinamide. Adenosyl cobinamide phosphate + GTP <=> Adenosine-GDP-cobinamide + Diphosphate (R05222, EC 2.7.7.62). Catalysed by adenosylcobinamide kinase / adenosylcobinamide-phosphate guanylyltransferase: cobP.
Step 6: New starting compound: Dimethylbenzimidazole <=> N1-(5-Phospho-alpha-D-ribosyl)-5,6-dimethylbenzimidazole. Nicotinate D-ribonucleotide + Dimethylbenzimidazole <=> Nicotinate + N1-(5-Phospho-alpha-D-ribosyl)-5,6-dimethylbenzimidazole + H+ (R04148, EC 2.4.2.21). Catalysed by nicotinate-nucleotide--dimethylbenzimidazole phosphoribosyltransferase: cobU (RD1_1827).
Step 7: N1-(5-Phospho-alpha-D-ribosyl)-5,6-dimethylbenzimidazole <=> alpha-Ribazole. Reaction R04594. No gene is listed for this step.
Step 8: Adenosine-GDP-cobinamide + alpha-Ribazole <=> Cobamide coenzyme. Cobamide coenzyme + GMP <=> Adenosine-GDP-cobinamide + alpha-Ribazole (R05223, EC 2.7.8.26). Catalysed by adenosylcobinamide-GDP ribazoletransferase: cobS (RD1_1826).

Reaction sequence 63 (genes listed for only part of it):
Step 1: GTP <=> 2,5-Diamino-6-(5-phospho-D-ribosylamino)pyrimidin-4(3H)-one. GTP + 4 H2O <=> Formate + 2,5-Diamino-6-(5-phospho-D-ribosylamino)pyrimidin-4(3H)-one + 2 Orthophosphate (R00425, EC 3.5.4.25). Catalysed by GTP cyclohydrolase II: ribA (RD1_0043); 3,4-dihydroxy 2-butanone 4-phosphate synthase / GTP cyclohydrolase II: ribB (RD1_1801).
Step 2: 2,5-Diamino-6-(5-phospho-D-ribosylamino)pyrimidin-4(3H)-one <=> 5-Amino-6-(5'-phosphoribosylamino)uracil. 2,5-Diamino-6-(5-phospho-D-ribosylamino)pyrimidin-4(3H)-one + H2O <=> 5-Amino-6-(5'-phosphoribosylamino)uracil + Ammonia (R03459, EC 3.5.4.26). Catalysed by diaminohydroxyphosphoribosylaminopyrimidine deaminase / 5-amino-6-(5-phosphoribosylamino)uracil reductase: ribD (RD1_1799).
Step 3: 5-Amino-6-(5'-phosphoribosylamino)uracil <=> 5-Amino-6-(5'-phospho-D-ribitylamino)uracil. 5-Amino-6-(5'-phospho-D-ribitylamino)uracil + NADP+ <=> 5-Amino-6-(5'-phosphoribosylamino)uracil + NADPH + H+ (R03458, EC 1.1.1.193). Catalysed by diaminohydroxyphosphoribosylaminopyrimidine deaminase / 5-amino-6-(5-phosphoribosylamino)uracil reductase: ribD.
Step 4: 5-Amino-6-(5'-phospho-D-ribitylamino)uracil <=> 5-Amino-6-(1-D-ribitylamino)uracil. Reaction R07280. No gene is listed for this step.
Step 5: New starting compound: D-Ribulose 5-phosphate <=> L-3,4-Dihydroxybutan-2-one 4-phosphate. D-Ribulose 5-phosphate <=> L-3,4-Dihydroxybutan-2-one 4-phosphate + Formate (R07281, EC 4.1.99.12). Catalysed by 3,4-dihydroxy 2-butanone 4-phosphate synthase / GTP cyclohydrolase II: ribB.
Step 6: 5-Amino-6-(1-D-ribitylamino)uracil + L-3,4-Dihydroxybutan-2-one 4-phosphate <=> 6,7-Dimethyl-8-(D-ribityl)lumazine. 5-Amino-6-(1-D-ribitylamino)uracil + L-3,4-Dihydroxybutan-2-one 4-phosphate <=> 6,7-Dimethyl-8-(D-ribityl)lumazine + 2 H2O + Orthophosphate (R04457, EC 2.5.1.78). Catalysed by 6,7-dimethyl-8-ribityllumazine synthase: ribH (RD1_0560), ribH (RD1_1803).
Step 7: 6,7-Dimethyl-8-(D-ribityl)lumazine <=> Riboflavin. 2 6,7-Dimethyl-8-(D-ribityl)lumazine <=> Riboflavin + 5-Amino-6-(1-D-ribitylamino)uracil (R00066, EC 2.5.1.9). Catalysed by riboflavin synthase: ribE (RD1_1800).
Step 8: Riboflavin <=> FMN. ATP + Riboflavin <=> ADP + FMN (R00549, EC 2.7.1.26). Catalysed by riboflavin kinase / FMN adenylyltransferase: ribF (RD1_3523).
Step 9: FMN <=> FAD. ATP + FMN <=> Diphosphate + FAD (R00161, EC 2.7.7.2). Catalysed by riboflavin kinase / FMN adenylyltransferase: ribF.

Reaction sequence 64:
Step 1: ADP <=> dADP. dADP + Thioredoxin disulfide + H2O <=> Thioredoxin + ADP (R02017, EC 1.17.4.1). Catalysed by ribonucleoside-diphosphate reductase alpha chain: nrdJ (RD1_3193), RD1_4061.
Step 2: dADP <=> dATP. ATP + dADP <=> ADP + dATP (R01137, EC 2.7.4.6). Catalysed by nucleoside-diphosphate kinase: ndk.
Step 3: New starting compound: GDP <=> dGDP. dGDP + Thioredoxin disulfide + H2O <=> GDP + Thioredoxin (R02019, EC 1.17.4.1). Catalysed by ribonucleoside-diphosphate reductase alpha chain: nrdJ, RD1_4061.
Step 4: dGDP <=> dGTP. ATP + dGDP <=> ADP + dGTP (R01857, EC 2.7.4.6). Catalysed by nucleoside-diphosphate kinase: ndk.
Step 5: New starting compound: CDP <=> dCDP. dCDP + Thioredoxin disulfide + H2O <=> Thioredoxin + CDP (R02024, EC 1.17.4.1). Catalysed by ribonucleoside-diphosphate reductase alpha chain: nrdJ, RD1_4061.
Step 6: dCDP <=> dCTP. ATP + dCDP <=> ADP + dCTP (R02326, EC 2.7.4.6). Catalysed by nucleoside-diphosphate kinase: ndk.
Step 7: New starting compound: UDP <=> dUDP. dUDP + Thioredoxin disulfide + H2O <=> Thioredoxin + UDP (R02018, EC 1.17.4.1). Catalysed by ribonucleoside-diphosphate reductase alpha chain: nrdJ, RD1_4061.
Step 8: dUDP <=> dUTP. ATP + dUDP <=> ADP + dUTP (R02331, EC 2.7.4.6). Catalysed by nucleoside-diphosphate kinase: ndk.

Reaction sequence 65 (genes listed for only part of it):
Step 1: L-Leucine <=> 4-Methyl-2-oxopentanoate. L-Leucine + 2-Oxoglutarate <=> 4-Methyl-2-oxopentanoate + L-Glutamate (R01090, EC 2.6.1.42). Catalysed by branched-chain amino acid aminotransferase: ilvE, RD1_0990.
Step 2: 4-Methyl-2-oxopentanoate + Enzyme N6-(lipoyl)lysine => [Dihydrolipoyllysine-residue (2-methylpropanoyl)transferase] S-(3-methylbutanoyl)dihydrolipoyllysine. 4-Methyl-2-oxopentanoate + Thiamin diphosphate <=> 3-Methyl-1-hydroxybutyl-ThPP + CO2 (R07601, EC 1.2.4.4). Catalysed by 2-oxoisovalerate dehydrogenase E1 component: pdhB (RD1_2926). Then: 3-Methyl-1-hydroxybutyl-ThPP + Enzyme N6-(lipoyl)lysine <=> [Dihydrolipoyllysine-residue (2-methylpropanoyl)transferase] S-(3-methylbutanoyl)dihydrolipoyllysine + Thiamin diphosphate (R07602, EC 1.2.4.4). Catalysed by 2-oxoisovalerate dehydrogenase E1 component: pdhB.
Step 3: [Dihydrolipoyllysine-residue (2-methylpropanoyl)transferase] S-(3-methylbutanoyl)dihydrolipoyllysine <=> 3-Methylbutanoyl-CoA + Enzyme N6-(dihydrolipoyl)lysine. Reaction R04097. No gene is listed for this step.
Step 4: Enzyme N6-(dihydrolipoyl)lysine <=> Enzyme N6-(lipoyl)lysine. Reaction R07618 (lpdA, RD1_3670), as in step 6 of reaction sequence 3.
Step 5: From the product of step 3: 3-Methylbutanoyl-CoA <=> 3-Methylcrotonyl-CoA. 3-Methylbutanoyl-CoA + FAD <=> 3-Methylcrotonyl-CoA + FADH2 (R04095, EC 1.3.8.4, 1.3.8.7). Catalysed by acyl-CoA dehydrogenase: acdA, RD1_2065; isovaleryl-CoA dehydrogenase: ivd (RD1_3301).
Step 6: 3-Methylcrotonyl-CoA <=> 3-Methylglutaconyl-CoA. ATP + 3-Methylcrotonyl-CoA + HCO3- <=> ADP + Orthophosphate + 3-Methylglutaconyl-CoA (R04138, EC 6.4.1.4). Catalysed by 3-methylcrotonyl-CoA carboxylase alpha subunit: mccA (RD1_3297); 3-methylcrotonyl-CoA carboxylase beta subunit: mccB (RD1_3298).
Step 7: 3-Methylglutaconyl-CoA <=> (S)-3-Hydroxy-3-methylglutaryl-CoA. (S)-3-Hydroxy-3-methylglutaryl-CoA <=> 3-Methylglutaconyl-CoA + H2O (R02085, EC 4.2.1.18). Catalysed by methylglutaconyl-CoA hydratase: RD1_3294.
Step 8: (S)-3-Hydroxy-3-methylglutaryl-CoA <=> Acetoacetate. (S)-3-Hydroxy-3-methylglutaryl-CoA <=> Acetyl-CoA + Acetoacetate (R01360, EC 4.1.3.4). Catalysed by hydroxymethylglutaryl-CoA lyase: mvaB (RD1_3295).

Reaction sequence 66 (genes listed for only part of it):
Step 1: L-Aspartate <=> 4-Phospho-L-aspartate. Reaction R00480 (RD1_2157), as in step 1 of reaction sequence 7.
Step 2: 4-Phospho-L-aspartate <=> L-Aspartate 4-semialdehyde. Reaction R02291 (asd), as in step 2 of reaction sequence 7.
Step 3: L-Aspartate 4-semialdehyde <=> L-Homoserine. L-Homoserine + NAD+ <=> L-Aspartate 4-semialdehyde + NADH + H+ (R01773, EC 1.1.1.3). Catalysed by homoserine dehydrogenase: hom (RD1_2538). Alternatively: L-Homoserine + NADP+ <=> L-Aspartate 4-semialdehyde + NADPH + H+ (R01775, EC 1.1.1.3). Catalysed by homoserine dehydrogenase: hom.
Step 4: L-Homoserine <=> O-Succinyl-L-homoserine. Succinyl-CoA + L-Homoserine <=> CoA + O-Succinyl-L-homoserine (R01777, EC 2.3.1.46). Catalysed by homoserine O-succinyltransferase/O-acetyltransferase: metA (RD1_2784).
Step 5: O-Succinyl-L-homoserine <=> L-Cystathionine. Reaction R03260. No gene is listed for this step.
Step 6: From the product of step 3: L-Homoserine <=> O-Phospho-L-homoserine. Reaction R01771. No gene is listed for this step.
Step 7: O-Phospho-L-homoserine <=> L-Cystathionine. Reaction R13363. No gene is listed for this step.
Step 8: L-Cystathionine <=> L-Homocysteine. L-Cystathionine + H2O <=> L-Homocysteine + Ammonia + Pyruvate (R01286, EC 4.4.1.13). Catalysed by cysteine-S-conjugate beta-lyase: RD1_1336.
Step 9: L-Homocysteine <=> L-Methionine. 5-Methyltetrahydrofolate + L-Homocysteine <=> Tetrahydrofolate + L-Methionine (R00946, EC 2.1.1.13). Catalysed by 5-methyltetrahydrofolate--homocysteine methyltransferase: RD1_2260, metH (RD1_3057), metH (RD1_3659), metH (RD1_3660). Alternatively: 5-Methyltetrahydropteroyltri-L-glutamate + L-Homocysteine <=> Tetrahydropteroyltri-L-glutamate + L-Methionine (R04405, EC 2.1.1.14). Catalysed by 5-methyltetrahydropteroyltriglutamate--homocysteine methyltransferase: metE (RD1_3941).

Reaction sequence 67 (genes listed for only part of it):
Step 1: D-Glyceraldehyde 3-phosphate + Pyruvate <=> 1-Deoxy-D-xylulose 5-phosphate. Pyruvate + D-Glyceraldehyde 3-phosphate <=> 1-Deoxy-D-xylulose 5-phosphate + CO2 (R05636, EC 2.2.1.7). Catalysed by 1-deoxy-D-xylulose-5-phosphate synthase: dxs (RD1_0101), dxs (RD1_0548).
Step 2: 1-Deoxy-D-xylulose 5-phosphate <=> 2-C-Methyl-D-erythritol 4-phosphate. 2-C-Methyl-D-erythritol 4-phosphate + NADP+ <=> 1-Deoxy-D-xylulose 5-phosphate + NADPH + H+ (R05688, EC 1.1.1.267). Catalysed by 1-deoxy-D-xylulose-5-phosphate reductoisomerase: dxr (RD1_2590).
Step 3: 2-C-Methyl-D-erythritol 4-phosphate <=> 4-(Cytidine 5'-diphospho)-2-C-methyl-D-erythritol. Reaction R05633. No gene is listed for this step.
Step 4: 4-(Cytidine 5'-diphospho)-2-C-methyl-D-erythritol <=> 2-Phospho-4-(cytidine 5'-diphospho)-2-C-methyl-D-erythritol. 4-(Cytidine 5'-diphospho)-2-C-methyl-D-erythritol + ATP <=> 2-Phospho-4-(cytidine 5'-diphospho)-2-C-methyl-D-erythritol + ADP (R05634, EC 2.7.1.148). Catalysed by 4-diphosphocytidyl-2-C-methyl-D-erythritol kinase: ispE (RD1_3402).
Step 5: 2-Phospho-4-(cytidine 5'-diphospho)-2-C-methyl-D-erythritol <=> 2-C-Methyl-D-erythritol 2,4-cyclodiphosphate. 2-Phospho-4-(cytidine 5'-diphospho)-2-C-methyl-D-erythritol <=> 2-C-Methyl-D-erythritol 2,4-cyclodiphosphate + CMP (R05637, EC 4.6.1.12). Catalysed by 2-C-methyl-D-erythritol 2,4-cyclodiphosphate synthase: ispF (RD1_2767).
Step 6: 2-C-Methyl-D-erythritol 2,4-cyclodiphosphate <=> 1-Hydroxy-2-methyl-2-butenyl 4-diphosphate. 2-C-Methyl-D-erythritol 2,4-cyclodiphosphate + 2 Reduced ferredoxin <=> 1-Hydroxy-2-methyl-2-butenyl 4-diphosphate + H2O + 2 Oxidized ferredoxin (R08689, EC 1.17.7.1). Catalysed by (E)-4-hydroxy-3-methylbut-2-enyl-diphosphate synthase: ispG (RD1_2825). Alternatively: 1-Hydroxy-2-methyl-2-butenyl 4-diphosphate + H2O + Oxidized flavodoxin <=> 2-C-Methyl-D-erythritol 2,4-cyclodiphosphate + Reduced flavodoxin (R10859, EC 1.17.7.3). Catalysed by (E)-4-hydroxy-3-methylbut-2-enyl-diphosphate synthase: ispG.
Step 7: 1-Hydroxy-2-methyl-2-butenyl 4-diphosphate <=> Isopentenyl diphosphate. 1-Hydroxy-2-methyl-2-butenyl 4-diphosphate + 2 Reduced ferredoxin + 2 H+ <=> Isopentenyl diphosphate + 2 Oxidized ferredoxin + H2O (R05884, EC 1.17.7.4). Catalysed by 4-hydroxy-3-methylbut-2-en-1-yl diphosphate reductase: ispH (RD1_1355).
Step 8: Isopentenyl diphosphate <=> Dimethylallyl diphosphate (R01123, EC 5.3.3.2). Catalysed by isopentenyl-diphosphate Delta-isomerase: idi (RD1_0147).

Reaction sequence 68 (genes listed for only part of it):
Step 1: Malonyl-[acyl-carrier protein] <=> Malonyl-[acp] methyl ester. Reaction R09543. No gene is listed for this step.
Step 2: Malonyl-[acp] methyl ester <=> 3-Ketoglutaryl-[acp] methyl ester. Malonyl-[acp] methyl ester + Malonyl-[acyl-carrier protein] <=> 3-Ketoglutaryl-[acp] methyl ester + CO2 + Acyl-carrier protein (R10115, EC 2.3.1.179, 2.3.1.41). Catalysed by 3-oxoacyl-[acyl-carrier-protein] synthase I: fabB; 3-oxoacyl-[acyl-carrier-protein] synthase II: fabF.
Step 3: 3-Ketoglutaryl-[acp] methyl ester <=> 3-Hydroxyglutaryl-[acp] methyl ester. 3-Ketoglutaryl-[acp] methyl ester + NADPH + H+ <=> 3-Hydroxyglutaryl-[acp] methyl ester + NADP+ (R10116, EC 1.1.1.100). Catalysed by 3-oxoacyl-[acyl-carrier protein] reductase: linX, RD1_3039, RD1_3261, RD1_3996.
Step 4: 3-Hydroxyglutaryl-[acp] methyl ester <=> Enoylglutaryl-[acp] methyl ester. 3-Hydroxyglutaryl-[acp] methyl ester <=> Enoylglutaryl-[acp] methyl ester + H2O (R10117, EC 4.2.1.59). Catalysed by 3-hydroxyacyl-[acyl-carrier-protein] dehydratase: fabZ.
Step 5: Enoylglutaryl-[acp] methyl ester <=> Glutaryl-[acp] methyl ester. Enoylglutaryl-[acp] methyl ester + NADPH + H+ <=> Glutaryl-[acp] methyl ester + NADP+ (R10118, EC 1.3.1.10). Catalysed by enoyl-[acyl-carrier protein] reductase I: fabI-2, fabI.
Step 6: Glutaryl-[acp] methyl ester <=> 3-Ketopimeloyl-[acp] methyl ester. Glutaryl-[acp] methyl ester + Malonyl-[acyl-carrier protein] <=> 3-Ketopimeloyl-[acp] methyl ester + CO2 + Acyl-carrier protein (R10119, EC 2.3.1.179, 2.3.1.41). Catalysed by 3-oxoacyl-[acyl-carrier-protein] synthase I: fabB; 3-oxoacyl-[acyl-carrier-protein] synthase II: fabF.
Step 7: 3-Ketopimeloyl-[acp] methyl ester <=> 3-Hydroxypimeloyl-[acp] methyl ester. 3-Ketopimeloyl-[acp] methyl ester + NADPH + H+ <=> 3-Hydroxypimeloyl-[acp] methyl ester + NADP+ (R10120, EC 1.1.1.100). Catalysed by 3-oxoacyl-[acyl-carrier protein] reductase: linX, RD1_3039, RD1_3261, RD1_3996.
Step 8: 3-Hydroxypimeloyl-[acp] methyl ester <=> Enoylpimeloyl-[acp] methyl ester. 3-Hydroxypimeloyl-[acp] methyl ester <=> Enoylpimeloyl-[acp] methyl ester + H2O (R10121, EC 4.2.1.59). Catalysed by 3-hydroxyacyl-[acyl-carrier-protein] dehydratase: fabZ.
Step 9: Enoylpimeloyl-[acp] methyl ester <=> Pimeloyl-[acyl-carrier protein] methyl ester. Enoylpimeloyl-[acp] methyl ester + NADPH + H+ <=> Pimeloyl-[acyl-carrier protein] methyl ester + NADP+ (R10122, EC 1.3.1.10). Catalysed by enoyl-[acyl-carrier protein] reductase I: fabI-2, fabI.

Name of this pathway: Metabolic pathways - Roseobacter denitrificans
KEGG pathway rde01100
